pyrimidine deoxyribonucleotides dephosphorylation in an organism or community that the file does not name
Subsystem of P_copri_DSM18205 (cumbof/muODE), a genome-scale metabolic model of an organism or community that the file does not name. It holds 17 reactions and 1 gene.

1. NAD+ phosphohydrolase (rxn00076_c0), EC 3.6.1.23, 3.6.1.9
   H2O + NAD -> 2 H+ + AMP + Nicotinamide ribonucleotide  (cytosol)
   Genes: NZ_GG662013_1_51
   KEGG R00103; MetaNetX MNXR101861

2. FAD nucleotidohydrolase (rxn00121_c0), EC 3.6.1.23, 3.6.1.9
   H2O + FAD -> 2 H+ + AMP + FMN  (cytosol)
   Genes: NZ_GG662013_1_51
   KEGG R00160; MetaNetX MNXR99209

3. UDP-glucose glucophosphohydrolase (rxn00212_c0), EC 3.6.1.23, 3.6.1.9
   H2O + UDP-glucose -> 2 H+ + UMP + Glucose-1-phosphate  (cytosol)
   Genes: NZ_GG662013_1_51
   MetaNetX MNXR105070

4. GTP diphosphohydrolase (diphosphate-forming) (rxn00301_c0), EC 3.6.1.23, 3.6.1.9
   H2O + GTP -> PPi + 2 H+ + GMP  (cytosol)
   Genes: NZ_GG662013_1_51
   KEGG R00426; MetaNetX MNXR102052

5. 3'-phosphoadenylyl-sulfate sulfohydrolase (rxn00359_c0), EC 3.6.1.23, 3.6.1.9
   H2O + 3-phosphoadenylylsulfate -> 2 H+ + Adenosine 3-5-bisphosphate + Sulfate  (cytosol)
   Genes: NZ_GG662013_1_51
   KEGG R00507; MetaNetX MNXR102378

6. Uridine triphosphate pyrophosphohydrolase (rxn00463_c0), EC 3.6.1.23, 3.6.1.9
   H2O + UTP -> PPi + 2 H+ + UMP  (cytosol)
   Genes: NZ_GG662013_1_51
   KEGG R00662; MetaNetX MNXR102055

7. Inosine 5'-triphosphate pyrophosphohydrolase (rxn00514_c0), EC 3.6.1.23, 3.6.1.9
   H2O + ITP -> PPi + 2 H+ + IMP  (cytosol)
   Genes: NZ_GG662013_1_51
   KEGG R00720; MetaNetX MNXR102056

8. dCDP nucleotidohydrolase (rxn01221_c0), EC 3.6.1.9, 3.6.1.12, 3.6.1.65
   H2O + dCDP -> Phosphate + 2 H+ + dCMP  (cytosol)
   Genes: NZ_GG662013_1_51
   KEGG R01667; MetaNetX MNXR101930

9. dCTP nucleotidohydrolase (rxn01222_c0), EC 3.6.1.9, 3.6.1.12, 3.6.1.65
   H2O + dCTP -> PPi + 2 H+ + dCMP  (cytosol)
   Genes: NZ_GG662013_1_51
   KEGG R01668; MetaNetX MNXR97203

10. 2'-Deoxyguanosine 5'-triphosphate diphosphohydrolase (rxn01351_c0), EC 3.6.1.23, 3.6.1.9
   H2O + dGTP -> PPi + 2 H+ + dGMP  (cytosol)
   Genes: NZ_GG662013_1_51
   KEGG R01855; MetaNetX MNXR102049

11. dUTP nucleotidohydrolase (rxn01519_c0), EC 3.6.1.23, 3.6.1.9
   H2O + dUTP -> PPi + 2 H+ + dUMP  (cytosol)
   Genes: NZ_GG662013_1_51
   KEGG R02100; MetaNetX MNXR97822

12. XTP pyrophosphohydrolase (rxn01962_c0), EC 3.6.1.23, 3.6.1.9
   H2O + XTP -> PPi + 2 H+ + XMP  (cytosol)
   Genes: NZ_GG662013_1_51
   KEGG R02720; MetaNetX MNXR102051

13. Deamino-NAD+ nucleotidohydrolase (rxn02154_c0), EC 3.6.1.23, 3.6.1.9
   H2O + Deamido-NAD -> 2 H+ + AMP + Nicotinate ribonucleotide  (cytosol)
   Genes: NZ_GG662013_1_51
   KEGG R03004; MetaNetX MNXR97624

14. Dephospho-CoA nucleotidohydrolase (rxn02176_c0), EC 3.6.1.23, 3.6.1.9
   H2O + Dephospho-CoA -> 2 H+ + AMP + Phosphopantetheine  (cytosol)
   Genes: NZ_GG662013_1_51
   KEGG R03036; MetaNetX MNXR97763

15. 2'-Deoxyinosine-5'-triphosphate pyrophosphohydrolase (rxn02518_c0), EC 3.6.1.23, 3.6.1.9
   H2O + dITP -> PPi + 2 H+ + dIMP  (cytosol)
   Genes: NZ_GG662013_1_51
   KEGG R03531; MetaNetX MNXR102050

16. Dinucleotide nucleotidohydrolase (rxn05763_c0), EC 3.6.1.23, 3.6.1.9
   H2O + Dinucleotide -> 2 Mononucleotide  (cytosol)
   Genes: NZ_GG662013_1_51
   KEGG R00056; MetaNetX MNXR106363

17. inosine triphosphate pyrophosphatase (rxn11771_c0), EC 3.6.1.23, 3.6.1.9
   H2O + 6-Thioinosine-5'-triphosphate -> PPi + H+ + 6-Thioinosine 5'-monophosphate  (cytosol)
   Genes: NZ_GG662013_1_51
   KEGG R08243; MetaNetX MNXR111800